Organism: Bos taurus
Category: Metabolite Pathway / Metabolic
Propagated by homology from SMP0015775

Summary:
Phosphatidylethanolamines (PE) are a class of phospholipids that incorporate a phosphoric acid headgroup into a diacylglycerol backbone. They are the second most abundant phospholipid in eukaryotic cell membranes, and contrary to phosphatidylcholine, it is concentrated with phosphatidylserine in the cell membrane's inner leaflet. In the visualization, all enzymes that are dark green in colour are membrane-localized. The first pathway synthesizes phosphatidylethanolamine from ethanolamine via the Kennedy pathway. First, the cytosol-localized enzyme choline/ethanolamine kinase catalyzes the conversion of choline into phosphocholine. Second, choline-phosphate cytidylyltransferase, localized to the endoplasmic reticulum membrane, catalyzes the conversion of phosphocholine to CDP-choline. Last, choline/ethanolaminephosphotransferase catalyzes phosphatidylcholine biosynthesis from CDP-choline. It requires either magnesium or manganese ions as cofactors. Phosphatidylethanolamine is also synthesized from phosphatidylserine at the mitochondrial inner membrane by phosphatidylserine decarboxylase. Phosphatidylserine, itself, is synthesized using a base-exchange reaction with phosphatidylcholine. This reaction is catalyzed by phosphatidylserine synthase which is located in the endoplasmic reticulum membrane.

Proteins:
Phosphatidylserine decarboxylase proenzyme, mitochondrial (PISD, Q58DH2); Ethanolamine-phosphate cytidylyltransferase (PCYT2, Q5EA75); Choline kinase alpha (CHKA, F1MI39); Phosphatidylserine synthase 1 (PTDSS1, Q2KHY9); Ethanolaminephosphotransferase 1 (SELENOI, Q17QM4)

Metabolites:
Adenosine diphosphate; Adenosine triphosphate; CDP-Ethanolamine; Carbon dioxide; Choline; Cytidine monophosphate; Cytidine triphosphate; DG(22:5(4Z,7Z,10Z,13Z,16Z)/22:5(4Z,7Z,10Z,13Z,16Z)/0:0); Ethanolamine; Hydrogen Ion; L-Serine; O-Phosphoethanolamine; PC(22:5(4Z,7Z,10Z,13Z,16Z)/22:5(4Z,7Z,10Z,13Z,16Z)); PE(22:5(4Z,7Z,10Z,13Z,16Z)/22:5(4Z,7Z,10Z,13Z,16Z)); PS(22:5(4Z,7Z,10Z,13Z,16Z)/22:5(4Z,7Z,10Z,13Z,16Z)); Pyrophosphate

Reactions and transport:
1. L-Serine + PC(22:5(4Z,7Z,10Z,13Z,16Z)/22:5(4Z,7Z,10Z,13Z,16Z)) => Choline + PS(22:5(4Z,7Z,10Z,13Z,16Z)/22:5(4Z,7Z,10Z,13Z,16Z)); enzyme: Phosphatidylserine synthase 1 (PTDSS1); EC 2.7.8.-
2. Transport: PS(22:5(4Z,7Z,10Z,13Z,16Z)/22:5(4Z,7Z,10Z,13Z,16Z)) [Endoplasmic Reticulum Membrane] => PS(22:5(4Z,7Z,10Z,13Z,16Z)/22:5(4Z,7Z,10Z,13Z,16Z)) [Mitochondrial Inner Membrane]
3. PS(22:5(4Z,7Z,10Z,13Z,16Z)/22:5(4Z,7Z,10Z,13Z,16Z)) => PE(22:5(4Z,7Z,10Z,13Z,16Z)/22:5(4Z,7Z,10Z,13Z,16Z)) + Carbon dioxide; enzyme: Phosphatidylserine decarboxylase proenzyme, mitochondrial (PISD)
4. Transport: PE(22:5(4Z,7Z,10Z,13Z,16Z)/22:5(4Z,7Z,10Z,13Z,16Z)) [Endoplasmic Reticulum Membrane] => PE(22:5(4Z,7Z,10Z,13Z,16Z)/22:5(4Z,7Z,10Z,13Z,16Z)) [Mitochondrial Inner Membrane]
5. Ethanolamine + Adenosine triphosphate => Adenosine diphosphate + Hydrogen Ion + O-Phosphoethanolamine; enzyme: Choline kinase alpha (CHKA); EC 2.7.1.82
6. Cytidine triphosphate + O-Phosphoethanolamine => CDP-Ethanolamine + Pyrophosphate; enzyme: Ethanolamine-phosphate cytidylyltransferase (PCYT2); EC 2.7.7.14
7. CDP-Ethanolamine + DG(22:5(4Z,7Z,10Z,13Z,16Z)/22:5(4Z,7Z,10Z,13Z,16Z)/0:0) => Cytidine monophosphate + PE(22:5(4Z,7Z,10Z,13Z,16Z)/22:5(4Z,7Z,10Z,13Z,16Z)); enzyme: Ethanolaminephosphotransferase 1 (SELENOI)

Linked pathways:
Phosphatidylcholine Biosynthesis via PC(22:5(4Z,7Z,10Z,13Z,16Z)/22:5(4Z,7Z,10Z,13Z,16Z))

References:
PMID 19393038, PMID 16305752, PMID 6859873

Pathway: Phosphatidylethanolamine Biosynthesis PE(22:5(4Z,7Z,10Z,13Z,16Z)/22:5(4Z,7Z,10Z,13Z,16Z)) (SMP0082659, PW083677)